Metabolic pathways - Legionella cardiaca (part 3 of 6)
KEGG pathway lcad01100
Organism: Legionella cardiaca (Prokaryotes > Bacteria > other Gammaproteobacteria > Legionella)
Genes are placed on KEGG's reference pathway by orthology. The organism may not use every step.
Only part of this genome's gene assignments is listed here.

[Pyruvate oxidation, pyruvate => acetyl-CoA (module M00307, complete in this genome)]
Alternative to steps 1-3: Pyruvate <=> Acetyl-CoA. Pyruvate + CoA + NAD+ <=> Acetyl-CoA + CO2 + NADH + H+ (R00209, EC 1.2.1.104). Catalysed by pyruvate dehydrogenase E1 component: aceE; dihydrolipoyl dehydrogenase: lpdA; pyruvate dehydrogenase E2 component (dihydrolipoyllysine-residue acetyltransferase): aceF. Alternatively: 2 Reduced ferredoxin + Acetyl-CoA + CO2 + 2 H+ <=> 2 Oxidized ferredoxin + Pyruvate + CoA (R01196, EC 1.2.7.11). Catalysed by 2-oxoglutarate/2-oxoacid ferredoxin oxidoreductase subunit alpha: PXX05_03525; 2-oxoglutarate/2-oxoacid ferredoxin oxidoreductase subunit beta: PXX05_03530.
(4) Enzyme N6-(dihydrolipoyl)lysine <=> Enzyme N6-(lipoyl)lysine. Reaction R07618 (lpdA), as in step 6 of module M00009.

[Phosphatidylethanolamine (PE) biosynthesis, PA => PS => PE (module M00093, complete in this genome)]
(1) Phosphatidate <=> CDP-diacylglycerol. CTP + Phosphatidate <=> Diphosphate + CDP-diacylglycerol (R01799, EC 2.7.7.41). Catalysed by phosphatidate cytidylyltransferase: PXX05_01300.
(2) CDP-diacylglycerol <=> Phosphatidylserine. CDP-diacylglycerol + L-Serine <=> CMP + Phosphatidylserine (R01800, EC 2.7.8.8). Catalysed by CDP-diacylglycerol---serine O-phosphatidyltransferase: pssA (PXX05_01200).
(3) Phosphatidylserine <=> Phosphatidylethanolamine. Phosphatidylserine <=> Phosphatidylethanolamine + CO2 (R02055, EC 4.1.1.65). Catalysed by phosphatidylserine decarboxylase: asd (PXX05_13880).

[CMP-Leg5Ac7Ac biosynthesis, UDP-BacNAc4NAc => CMP-Leg5Ac7Ac (module M01011, complete in this genome)]
(1) UDP-N,N'-diacetylbacillosamine <=> 2,4-Diacetamido-2,4,6-trideoxy-D-mannopyranose. UDP-N,N'-diacetylbacillosamine + H2O <=> UDP + 2,4-Diacetamido-2,4,6-trideoxy-D-mannopyranose (R10187, EC 3.2.1.184). Catalysed by GDP/UDP-N,N'-diacetylbacillosamine 2-epimerase (hydrolysing): neuC (PXX05_08220).
(2) 2,4-Diacetamido-2,4,6-trideoxy-D-mannopyranose <=> N,N'-Diacetyllegionaminate. 2,4-Diacetamido-2,4,6-trideoxy-D-mannopyranose + Phosphoenolpyruvate + H2O <=> N,N'-Diacetyllegionaminate + Orthophosphate (R10304, EC 2.5.1.101). Catalysed by N,N'-diacetyllegionaminate synthase: neuB (PXX05_08225).
(3) N,N'-Diacetyllegionaminate <=> CMP-N,N'-diacetyllegionaminate. CTP + N,N'-Diacetyllegionaminate <=> CMP-N,N'-diacetyllegionaminate + Diphosphate (R10182, EC 2.7.7.82). Catalysed by CMP-N,N'-diacetyllegionaminic acid synthase: PXX05_08085, PXX05_08230.

[GDP-Man biosynthesis, Fru-6P => GDP-Man (module M01000, complete in this genome)]
(1) D-Fructose 6-phosphate <=> D-Mannose 6-phosphate. D-Mannose 6-phosphate <=> D-Fructose 6-phosphate (R00772, EC 5.3.1.8). Catalysed by mannose-1-phosphate guanylyltransferase / mannose-6-phosphate isomerase: PXX05_08260, PXX05_09395.
(2) D-Mannose 6-phosphate <=> D-Mannose 1-phosphate (R01818, EC 5.4.2.8). Catalysed by phosphomannomutase / phosphoglucomutase: PXX05_00795.
(3) D-Mannose 1-phosphate <=> GDP-mannose. GTP + D-Mannose 1-phosphate <=> Diphosphate + GDP-mannose (R00885, EC 2.7.7.13). Catalysed by mannose-1-phosphate guanylyltransferase / mannose-6-phosphate isomerase: PXX05_08260, PXX05_09395.

[C10-C20 isoprenoid biosynthesis, bacteria (module M00364, complete in this genome)]
(1) Dimethylallyl diphosphate + Isopentenyl diphosphate <=> Geranyl diphosphate. Dimethylallyl diphosphate + Isopentenyl diphosphate <=> Diphosphate + Geranyl diphosphate (R01658, EC 2.5.1.1). Catalysed by farnesyl diphosphate synthase: PXX05_01440.
(2) Geranyl diphosphate + Isopentenyl diphosphate <=> trans,trans-Farnesyl diphosphate. Geranyl diphosphate + Isopentenyl diphosphate <=> Diphosphate + trans,trans-Farnesyl diphosphate (R02003, EC 2.5.1.10). Catalysed by farnesyl diphosphate synthase: PXX05_01440.
(3) trans,trans-Farnesyl diphosphate + Isopentenyl diphosphate <=> Geranylgeranyl diphosphate. Reaction R02061.

[Glutathione biosynthesis, glutamate => glutathione (module M00118, complete in this genome)]
(1) L-Glutamate <=> gamma-L-Glutamyl-L-cysteine. ATP + L-Glutamate + L-Cysteine <=> ADP + Orthophosphate + gamma-L-Glutamyl-L-cysteine (R00894, EC 6.3.2.2). Catalysed by glutamate---cysteine ligase: gshA (PXX05_10160); glutamate---cysteine ligase / carboxylate-amine ligase: PXX05_08705, PXX05_13935.
(2) gamma-L-Glutamyl-L-cysteine <=> Glutathione. ATP + gamma-L-Glutamyl-L-cysteine + Glycine <=> ADP + Orthophosphate + Glutathione (R00497, EC 6.3.2.3). Catalysed by glutathione synthase: gshB (PXX05_10155).

[Phosphate acetyltransferase-acetate kinase pathway, acetyl-CoA => acetate (module M00579, complete in this genome)]
(1) Acetyl-CoA <=> Acetyl phosphate. Acetyl-CoA + Orthophosphate <=> CoA + Acetyl phosphate (R00230, EC 2.3.1.8). Catalysed by phosphate acetyltransferase: PXX05_00850, PXX05_10750; phosphate acetyltransferase: pta (PXX05_06130).
(2) Acetyl phosphate <=> Acetate. ATP + Acetate <=> ADP + Acetyl phosphate (R00315, EC 2.7.2.1). Catalysed by acetate kinase: PXX05_00840, PXX05_06135, PXX05_10745.

[Proline degradation, proline => glutamate (module M00970, complete in this genome)]
(1) L-Proline <=> (S)-1-Pyrroline-5-carboxylate. L-Proline + Quinone <=> (S)-1-Pyrroline-5-carboxylate + Hydroquinone (R01253, EC 1.5.5.2). Catalysed by RHH-type transcriptional regulator, proline utilization regulon repressor / proline dehydrogenase / delta 1-pyrroline-5-carboxylate dehydrogenase: putA (PXX05_06790).
(2) (S)-1-Pyrroline-5-carboxylate <=> L-Glutamate 5-semialdehyde. L-Glutamate 5-semialdehyde <=> (S)-1-Pyrroline-5-carboxylate + H2O (R03314). Non-enzymatic.
(3) L-Glutamate 5-semialdehyde <=> L-Glutamate. L-Glutamate 5-semialdehyde + NADP+ + H2O <=> L-Glutamate + NADPH + H+ (R13148, EC 1.2.1.88). Catalysed by RHH-type transcriptional regulator, proline utilization regulon repressor / proline dehydrogenase / delta 1-pyrroline-5-carboxylate dehydrogenase: putA.

[UDP-GlcA/GalA biosynthesis, UDP-Glc => UDP-GlcA => UDP-GalA (module M00999, complete in this genome)]
(1) UDP-glucose <=> UDP-glucuronate. UDP-glucose + H2O + 2 NAD+ <=> UDP-glucuronate + 2 NADH + 2 H+ (R00286, EC 1.1.1.22). Catalysed by UDPglucose 6-dehydrogenase: PXX05_03330.
(2) UDP-glucuronate <=> UDP-D-galacturonate (R01385, EC 5.1.3.6). Catalysed by UDP-glucuronate 4-epimerase: PXX05_03935.

[Tetrahydrofolate biosynthesis, GTP => THF (module M00126, partly present)]
(1) GTP <=> Formamidopyrimidine nucleoside triphosphate. GTP + H2O <=> Formamidopyrimidine nucleoside triphosphate (R00428, EC 3.5.4.16). Catalysed by GTP cyclohydrolase IA: folE (PXX05_14930).
(2) Formamidopyrimidine nucleoside triphosphate <=> 2,5-Diaminopyrimidine nucleoside triphosphate. Formamidopyrimidine nucleoside triphosphate + H2O <=> 2,5-Diaminopyrimidine nucleoside triphosphate + Formate (R05046, EC 3.5.4.16). Catalysed by GTP cyclohydrolase IA: folE.
(3) 2,5-Diaminopyrimidine nucleoside triphosphate <=> 2,5-Diamino-6-(5'-triphosphoryl-3',4'-trihydroxy-2'-oxopentyl)-amino-4-oxopyrimidine (R05048, EC 3.5.4.16). Catalysed by GTP cyclohydrolase IA: folE.
(4) 2,5-Diamino-6-(5'-triphosphoryl-3',4'-trihydroxy-2'-oxopentyl)-amino-4-oxopyrimidine <=> 7,8-Dihydroneopterin 3'-triphosphate. 7,8-Dihydroneopterin 3'-triphosphate + H2O <=> 2,5-Diamino-6-(5'-triphosphoryl-3',4'-trihydroxy-2'-oxopentyl)-amino-4-oxopyrimidine (R04639, EC 3.5.4.16). Catalysed by GTP cyclohydrolase IA: folE.
(5) 7,8-Dihydroneopterin 3'-triphosphate <=> Dihydroneopterin phosphate. Reaction R04638.
(6) Dihydroneopterin phosphate <=> 7,8-Dihydroneopterin. Reaction R04621.
(7) 7,8-Dihydroneopterin <=> 6-(Hydroxymethyl)-7,8-dihydropterin. 7,8-Dihydroneopterin <=> Glycolaldehyde + 6-(Hydroxymethyl)-7,8-dihydropterin (R03504, EC 4.1.2.25). Catalysed by 7,8-dihydroneopterin aldolase/epimerase/oxygenase: folB (PXX05_01585).
(8) 6-(Hydroxymethyl)-7,8-dihydropterin <=> 6-Hydroxymethyl-7,8-dihydropterin diphosphate. ATP + 6-(Hydroxymethyl)-7,8-dihydropterin <=> AMP + 6-Hydroxymethyl-7,8-dihydropterin diphosphate (R03503, EC 2.7.6.3). Catalysed by 2-amino-4-hydroxy-6-hydroxymethyldihydropteridine diphosphokinase: folK (PXX05_06180).
(9) From the product of step 7: 6-(Hydroxymethyl)-7,8-dihydropterin <=> Dihydropteroate. 6-(Hydroxymethyl)-7,8-dihydropterin + 4-Aminobenzoate <=> Dihydropteroate + H2O (R03066, EC 2.5.1.15). Catalysed by dihydropteroate synthase: folP (PXX05_14785).
(10) From the product of step 8: 6-Hydroxymethyl-7,8-dihydropterin diphosphate <=> Dihydropteroate. 6-Hydroxymethyl-7,8-dihydropterin diphosphate + 4-Aminobenzoate <=> Diphosphate + Dihydropteroate (R03067, EC 2.5.1.15). Catalysed by dihydropteroate synthase: folP.
(11) Dihydropteroate <=> Dihydrofolate. ATP + Dihydropteroate + L-Glutamate <=> ADP + Orthophosphate + Dihydrofolate (R02237, EC 6.3.2.12, 6.3.2.17). Catalysed by dihydrofolate synthase / folylpolyglutamate synthase: folC (PXX05_05045).
(12) Dihydrofolate <=> Tetrahydrofolate. Tetrahydrofolate + NAD+ <=> Dihydrofolate + NADH + H+ (R00936, EC 1.5.1.3). Catalysed by dihydrofolate reductase: PXX05_12185. Alternatively: Tetrahydrofolate + NADP+ <=> Dihydrofolate + NADPH + H+ (R00939, EC 1.5.1.3). Catalysed by dihydrofolate reductase: PXX05_12185.

[Reductive citrate cycle (Arnon-Buchanan cycle) (module M00173, partly present)]
(1) Acetyl-CoA <=> Pyruvate. Reaction R01196 (PXX05_03525, PXX05_03530), as in the alternative to steps 1-3 of module M00307.
(2) Pyruvate <=> Phosphoenolpyruvate. ATP + Pyruvate + H2O <=> AMP + Phosphoenolpyruvate + Orthophosphate (R00199, EC 2.7.9.2). Catalysed by pyruvate, water dikinase: ppsA (PXX05_07855).
(3) Phosphoenolpyruvate <=> Oxaloacetate. Reaction R00345.
Alternative to steps 2-3: Pyruvate <=> Oxaloacetate. ATP + Pyruvate + HCO3- <=> ADP + Orthophosphate + Oxaloacetate (R00344, EC 6.4.1.1). Catalysed by pyruvate carboxylase subunit A: PXX05_14970; pyruvate carboxylase subunit B: oadA (PXX05_01155).
(4) Oxaloacetate <=> (S)-Malate. Reaction R00342 (PXX05_01070), as in step 10 of module M00009.
(5) (S)-Malate <=> Fumarate. Reaction R01082 (fumC), as in step 9 of module M00009.
(6) Fumarate <=> Succinate. Reaction R02164 (sdhA, PXX05_15065, sdhC, sdhD), as in step 8 of module M00009.
(7) Succinate <=> Succinyl-CoA. Reaction R00405 (sucD, sucC), as in step 7 of module M00009.
(8) Succinyl-CoA <=> 2-Oxoglutarate. Reaction R01197 (PXX05_03525, PXX05_03530), as in the alternative to steps 4-5 of module M00009.
(9) 2-Oxoglutarate <=> Isocitrate. Reaction R00267 (icd), as in step 3 of module M00009.
(10) Isocitrate <=> cis-Aconitate. Reaction R01900 (acnA), as in step 2 of module M00009.
(11) cis-Aconitate <=> Citrate. Reaction R01325 (acnA), as in step 2 of module M00009.
(12) Citrate <=> (3S)-Citryl-CoA. Reaction R01322.
(13) (3S)-Citryl-CoA <=> Oxaloacetate + Acetyl-CoA. Reaction R00354.

[De novo purine biosynthesis, PRPP + glutamine => IMP (module M00048, partly present)]
(1) 5-Phospho-alpha-D-ribose 1-diphosphate + L-Glutamine <=> 5-Phosphoribosylamine. 5-Phosphoribosylamine + Diphosphate + L-Glutamate <=> L-Glutamine + 5-Phospho-alpha-D-ribose 1-diphosphate + H2O (R01072, EC 2.4.2.14). Catalysed by amidophosphoribosyltransferase: purF (PXX05_10565).
(2) 5-Phosphoribosylamine <=> 5'-Phosphoribosylglycinamide. ATP + 5-Phosphoribosylamine + Glycine <=> ADP + Orthophosphate + 5'-Phosphoribosylglycinamide (R04144, EC 6.3.4.13). Catalysed by phosphoribosylamine---glycine ligase: purD (PXX05_10570).
(3) 5'-Phosphoribosylglycinamide <=> 5'-Phosphoribosyl-N-formylglycinamide. 10-Formyltetrahydrofolate + 5'-Phosphoribosylglycinamide <=> Tetrahydrofolate + 5'-Phosphoribosyl-N-formylglycinamide (R04325, EC 2.1.2.2). Catalysed by phosphoribosylglycinamide formyltransferase 1: purN (PXX05_10575).
(4) 5'-Phosphoribosyl-N-formylglycinamide <=> 2-(Formamido)-N1-(5'-phosphoribosyl)acetamidine. ATP + 5'-Phosphoribosyl-N-formylglycinamide + L-Glutamine + H2O <=> ADP + Orthophosphate + 2-(Formamido)-N1-(5'-phosphoribosyl)acetamidine + L-Glutamate (R04463, EC 6.3.5.3). Catalysed by phosphoribosylformylglycinamidine synthase subunit PurQ / glutaminase: purQ (PXX05_10555); phosphoribosylformylglycinamidine synthase subunit PurL: purL (PXX05_10545).
(5) 2-(Formamido)-N1-(5'-phosphoribosyl)acetamidine <=> Aminoimidazole ribotide. ATP + 2-(Formamido)-N1-(5'-phosphoribosyl)acetamidine <=> ADP + Orthophosphate + Aminoimidazole ribotide (R04208, EC 6.3.3.1). Catalysed by phosphoribosylformylglycinamidine cyclo-ligase: purM (PXX05_10550).
(6) Aminoimidazole ribotide <=> 5-Carboxyamino-1-(5-phospho-D-ribosyl)imidazole. Reaction R07404.
(7) 5-Carboxyamino-1-(5-phospho-D-ribosyl)imidazole <=> 1-(5-Phospho-D-ribosyl)-5-amino-4-imidazolecarboxylate (R07405, EC 5.4.99.18). Catalysed by 5-(carboxyamino)imidazole ribonucleotide mutase: purE (PXX05_10580).
(8) 1-(5-Phospho-D-ribosyl)-5-amino-4-imidazolecarboxylate <=> 1-(5'-Phosphoribosyl)-5-amino-4-(N-succinocarboxamide)-imidazole. ATP + 1-(5-Phospho-D-ribosyl)-5-amino-4-imidazolecarboxylate + L-Aspartate <=> ADP + Orthophosphate + 1-(5'-Phosphoribosyl)-5-amino-4-(N-succinocarboxamide)-imidazole (R04591, EC 6.3.2.6). Catalysed by phosphoribosylaminoimidazole-succinocarboxamide synthase: PXX05_10560.
(9) 1-(5'-Phosphoribosyl)-5-amino-4-(N-succinocarboxamide)-imidazole <=> 1-(5'-Phosphoribosyl)-5-amino-4-imidazolecarboxamide. 1-(5'-Phosphoribosyl)-5-amino-4-(N-succinocarboxamide)-imidazole <=> Fumarate + 1-(5'-Phosphoribosyl)-5-amino-4-imidazolecarboxamide (R04559, EC 4.3.2.2). Catalysed by adenylosuccinate lyase: purB.
(10) 1-(5'-Phosphoribosyl)-5-amino-4-imidazolecarboxamide <=> 1-(5'-Phosphoribosyl)-5-formamido-4-imidazolecarboxamide. 10-Formyltetrahydrofolate + 1-(5'-Phosphoribosyl)-5-amino-4-imidazolecarboxamide <=> Tetrahydrofolate + 1-(5'-Phosphoribosyl)-5-formamido-4-imidazolecarboxamide (R04560, EC 2.1.2.3). Catalysed by phosphoribosylaminoimidazolecarboxamide formyltransferase / IMP cyclohydrolase: purH (PXX05_01125).
(11) 1-(5'-Phosphoribosyl)-5-formamido-4-imidazolecarboxamide <=> IMP. IMP + H2O <=> 1-(5'-Phosphoribosyl)-5-formamido-4-imidazolecarboxamide (R01127, EC 3.5.4.10). Catalysed by phosphoribosylaminoimidazolecarboxamide formyltransferase / IMP cyclohydrolase: purH.

[KDO2-lipid A biosynthesis, Raetz pathway, LpxL-LpxM type (module M00060, partly present)]
(1) UDP-N-acetyl-alpha-D-glucosamine <=> UDP-3-O-(3-hydroxytetradecanoyl)-N-acetylglucosamine. (3R)-3-Hydroxytetradecanoyl-[acyl-carrier protein] + UDP-N-acetyl-alpha-D-glucosamine <=> Acyl-carrier protein + UDP-3-O-(3-hydroxytetradecanoyl)-N-acetylglucosamine (R04567, EC 2.3.1.129). Catalysed by UDP-N-acetylglucosamine acyltransferase: lpxA (PXX05_01335).
(2) UDP-3-O-(3-hydroxytetradecanoyl)-N-acetylglucosamine <=> UDP-3-O-(3-hydroxytetradecanoyl)-D-glucosamine. UDP-3-O-(3-hydroxytetradecanoyl)-N-acetylglucosamine + H2O <=> UDP-3-O-(3-hydroxytetradecanoyl)-D-glucosamine + Acetate (R04587, EC 3.5.1.108). Catalysed by UDP-3-O-[3-hydroxymyristoyl] N-acetylglucosamine deacetylase: lpxC (PXX05_00215).
(3) UDP-3-O-(3-hydroxytetradecanoyl)-D-glucosamine <=> UDP-2,3-bis(3-hydroxytetradecanoyl)glucosamine. UDP-3-O-(3-hydroxytetradecanoyl)-D-glucosamine + (3R)-3-Hydroxytetradecanoyl-[acyl-carrier protein] <=> UDP-2,3-bis(3-hydroxytetradecanoyl)glucosamine + Acyl-carrier protein (R04550, EC 2.3.1.191). Catalysed by UDP-3-O-[3-hydroxymyristoyl] glucosamine N-acyltransferase: lpxD (PXX05_01325), lpxD (PXX05_12740).
(4) UDP-2,3-bis(3-hydroxytetradecanoyl)glucosamine <=> Lipid X. UDP-2,3-bis(3-hydroxytetradecanoyl)glucosamine + H2O <=> UMP + Lipid X (R04549, EC 3.6.1.54). Catalysed by UDP-2,3-diacylglucosamine hydrolase: PXX05_06255.
(5) UDP-2,3-bis(3-hydroxytetradecanoyl)glucosamine + Lipid X <=> Lipid A disaccharide. UDP-2,3-bis(3-hydroxytetradecanoyl)glucosamine + Lipid X <=> UDP + Lipid A disaccharide (R04606, EC 2.4.1.182). Catalysed by lipid-A-disaccharide synthase: lpxB (PXX05_05230).
(6) Lipid A disaccharide <=> 2,3,2'3'-Tetrakis(3-hydroxytetradecanoyl)-D-glucosaminyl-1,6-beta-D-glucosamine 1,4'-bisphosphate. ATP + Lipid A disaccharide <=> ADP + 2,3,2'3'-Tetrakis(3-hydroxytetradecanoyl)-D-glucosaminyl-1,6-beta-D-glucosamine 1,4'-bisphosphate (R04657, EC 2.7.1.130). Catalysed by tetraacyldisaccharide 4'-kinase: lpxK (PXX05_09940).
(7) 2,3,2'3'-Tetrakis(3-hydroxytetradecanoyl)-D-glucosaminyl-1,6-beta-D-glucosamine 1,4'-bisphosphate <=> 3-Deoxy-D-manno-octulosonyl-lipid IV(A). 2,3,2'3'-Tetrakis(3-hydroxytetradecanoyl)-D-glucosaminyl-1,6-beta-D-glucosamine 1,4'-bisphosphate + CMP-3-deoxy-D-manno-octulosonate <=> 3-Deoxy-D-manno-octulosonyl-lipid IV(A) + CMP (R04658, EC 2.4.99.12). Catalysed by 3-deoxy-D-manno-octulosonic-acid transferase: waaA (PXX05_09775).
(8) 3-Deoxy-D-manno-octulosonyl-lipid IV(A) <=> KDO2-lipid IVA. 3-Deoxy-D-manno-octulosonyl-lipid IV(A) + CMP-3-deoxy-D-manno-octulosonate <=> KDO2-lipid IVA + CMP (R05074, EC 2.4.99.13). Catalysed by 3-deoxy-D-manno-octulosonic-acid transferase: waaA.
(9) KDO2-lipid IVA <=> Lauroyl-KDO2-lipid IV(A). Dodecanoyl-[acyl-carrier protein] + KDO2-lipid IVA <=> Lauroyl-KDO2-lipid IV(A) + Acyl-carrier protein (R05146, EC 2.3.1.241). Catalysed by Kdo2-lipid IVA lauroyltransferase/acyltransferase: PXX05_11870.
(10) Lauroyl-KDO2-lipid IV(A) <=> KDO2-lipid A. Reaction R05075.

[Pentose phosphate pathway (Pentose phosphate cycle) (module M00004, partly present)]
(1) beta-D-Glucose 6-phosphate <=> D-Glucono-1,5-lactone 6-phosphate. Reaction R02736 (zwf), as in step 1 of module M00008. Alternatively: beta-D-Glucose 6-phosphate + NAD+ <=> D-Glucono-1,5-lactone 6-phosphate + NADH + H+ (R10907, EC 1.1.1.363). Catalysed by glucose-6-phosphate 1-dehydrogenase: zwf.
(2) D-Glucono-1,5-lactone 6-phosphate <=> 6-Phospho-D-gluconate. Reaction R02035 (pgl), as in step 2 of module M00008.
(3) 6-Phospho-D-gluconate <=> D-Ribulose 5-phosphate. Reaction R01528 or R10221.
(4) D-Ribulose 5-phosphate <=> D-Xylulose 5-phosphate (R01529, EC 5.1.3.1). Catalysed by ribulose-phosphate 3-epimerase: rpe (PXX05_08360).
(5) From the product of step 3: D-Ribulose 5-phosphate <=> D-Ribose 5-phosphate. D-Ribose 5-phosphate <=> D-Ribulose 5-phosphate (R01056, EC 5.3.1.6). Catalysed by ribose 5-phosphate isomerase A: rpiA (PXX05_14235).
(6) D-Ribose 5-phosphate + D-Xylulose 5-phosphate <=> Sedoheptulose 7-phosphate + D-Glyceraldehyde 3-phosphate. Sedoheptulose 7-phosphate + D-Glyceraldehyde 3-phosphate <=> D-Ribose 5-phosphate + D-Xylulose 5-phosphate (R01641, EC 2.2.1.1). Catalysed by transketolase: tkt (PXX05_12510).
(7) Sedoheptulose 7-phosphate + D-Glyceraldehyde 3-phosphate <=> D-Erythrose 4-phosphate + D-Fructose 6-phosphate. Reaction R08575.
(8) D-Erythrose 4-phosphate + D-Xylulose 5-phosphate <=> D-Fructose 6-phosphate + D-Glyceraldehyde 3-phosphate. D-Fructose 6-phosphate + D-Glyceraldehyde 3-phosphate <=> D-Erythrose 4-phosphate + D-Xylulose 5-phosphate (R01067, EC 2.2.1.1). Catalysed by transketolase: tkt.
(9) D-Fructose 6-phosphate <=> alpha-D-Glucose 6-phosphate. Reaction R13199 (pgi), as in step 2 of module M00001.
(10) alpha-D-Glucose 6-phosphate <=> beta-D-Glucose 6-phosphate (R02739, EC 5.3.1.9). Catalysed by glucose-6-phosphate isomerase: pgi.

[Riboflavin biosynthesis, plants and bacteria, GTP => riboflavin/FMN/FAD (module M00125, partly present)]
(1) GTP <=> 2,5-Diamino-6-(5-phospho-D-ribosylamino)pyrimidin-4(3H)-one. GTP + 4 H2O <=> Formate + 2,5-Diamino-6-(5-phospho-D-ribosylamino)pyrimidin-4(3H)-one + 2 Orthophosphate (R00425, EC 3.5.4.25). Catalysed by 3,4-dihydroxy 2-butanone 4-phosphate synthase / GTP cyclohydrolase II: ribA (PXX05_07135).
(2) 2,5-Diamino-6-(5-phospho-D-ribosylamino)pyrimidin-4(3H)-one <=> 5-Amino-6-(5'-phosphoribosylamino)uracil. 2,5-Diamino-6-(5-phospho-D-ribosylamino)pyrimidin-4(3H)-one + H2O <=> 5-Amino-6-(5'-phosphoribosylamino)uracil + Ammonia (R03459, EC 3.5.4.26). Catalysed by diaminohydroxyphosphoribosylaminopyrimidine deaminase / 5-amino-6-(5-phosphoribosylamino)uracil reductase: ribD (PXX05_07145).
(3) 5-Amino-6-(5'-phosphoribosylamino)uracil <=> 5-Amino-6-(5'-phospho-D-ribitylamino)uracil. 5-Amino-6-(5'-phospho-D-ribitylamino)uracil + NADP+ <=> 5-Amino-6-(5'-phosphoribosylamino)uracil + NADPH + H+ (R03458, EC 1.1.1.193). Catalysed by diaminohydroxyphosphoribosylaminopyrimidine deaminase / 5-amino-6-(5-phosphoribosylamino)uracil reductase: ribD.
(4) 5-Amino-6-(5'-phospho-D-ribitylamino)uracil <=> 5-Amino-6-(1-D-ribitylamino)uracil. Reaction R07280.
(5) New starting compound: D-Ribulose 5-phosphate <=> L-3,4-Dihydroxybutan-2-one 4-phosphate. D-Ribulose 5-phosphate <=> L-3,4-Dihydroxybutan-2-one 4-phosphate + Formate (R07281, EC 4.1.99.12). Catalysed by 3,4-dihydroxy 2-butanone 4-phosphate synthase / GTP cyclohydrolase II: ribA.
(6) 5-Amino-6-(1-D-ribitylamino)uracil + L-3,4-Dihydroxybutan-2-one 4-phosphate <=> 6,7-Dimethyl-8-(D-ribityl)lumazine. 5-Amino-6-(1-D-ribitylamino)uracil + L-3,4-Dihydroxybutan-2-one 4-phosphate <=> 6,7-Dimethyl-8-(D-ribityl)lumazine + 2 H2O + Orthophosphate (R04457, EC 2.5.1.78). Catalysed by 6,7-dimethyl-8-ribityllumazine synthase: ribH (PXX05_07130).
(7) 6,7-Dimethyl-8-(D-ribityl)lumazine <=> Riboflavin. 2 6,7-Dimethyl-8-(D-ribityl)lumazine <=> Riboflavin + 5-Amino-6-(1-D-ribitylamino)uracil (R00066, EC 2.5.1.9). Catalysed by riboflavin synthase: PXX05_07140.
(8) Riboflavin <=> FMN. ATP + Riboflavin <=> ADP + FMN (R00549, EC 2.7.1.26). Catalysed by riboflavin kinase / FMN adenylyltransferase: ribF (PXX05_03460).
(9) FMN <=> FAD. ATP + FMN <=> Diphosphate + FAD (R00161, EC 2.7.7.2). Catalysed by riboflavin kinase / FMN adenylyltransferase: ribF.

[Ubiquinone biosynthesis, prokaryotes, chorismate (+ polyprenyl-PP) => ubiquinol (module M00117, partly present)]
(1) Chorismate <=> 4-Hydroxybenzoate. Reaction R01302.
(2) 4-Hydroxybenzoate + all-trans-Polyprenyl diphosphate <=> 4-Hydroxy-3-polyprenylbenzoate. all-trans-Polyprenyl diphosphate + 4-Hydroxybenzoate <=> 4-Hydroxy-3-polyprenylbenzoate + Diphosphate (R05000, EC 2.5.1.39). Catalysed by 4-hydroxybenzoate polyprenyltransferase: ubiA (PXX05_04905).
(3) 4-Hydroxy-3-polyprenylbenzoate <=> 2-Polyprenylphenol. 2-Polyprenylphenol + CO2 <=> 4-Hydroxy-3-polyprenylbenzoate (R04985, EC 4.1.1.98). Catalysed by 4-hydroxy-3-polyprenylbenzoate decarboxylase: ubiD (PXX05_13945); flavin prenyltransferase: PXX05_03565.
(4) 2-Polyprenylphenol <=> 2-Polyprenyl-6-hydroxyphenol. 2-Polyprenylphenol + NADPH + H+ + Oxygen <=> 2-Polyprenyl-6-hydroxyphenol + NADP+ + H2O (R08768, EC 1.14.13.240). Catalysed by 2-polyprenylphenol 6-hydroxylase: PXX05_13365.
(5) 2-Polyprenyl-6-hydroxyphenol <=> 2-Polyprenyl-6-methoxyphenol. 2-Polyprenyl-6-hydroxyphenol + S-Adenosyl-L-methionine <=> 2-Polyprenyl-6-methoxyphenol + S-Adenosyl-L-homocysteine (R08769, EC 2.1.1.222). Catalysed by 2-polyprenyl-6-hydroxyphenyl methylase / 3-demethylubiquinone-9 3-methyltransferase: ubiG (PXX05_06810).
(6) 2-Polyprenyl-6-methoxyphenol <=> 2-Methoxy-6-all-trans-polyprenyl-1,4-benzoquinol. 2-Polyprenyl-6-methoxyphenol + Oxygen <=> 2-Methoxy-6-all-trans-polyprenyl-1,4-benzoquinol + H2O (R12658, EC 1.14.13.-). Catalysed by 2-octaprenyl-6-methoxyphenol hydroxylase: ubiH (PXX05_13370).
(7) 2-Methoxy-6-all-trans-polyprenyl-1,4-benzoquinol <=> 5-Methoxy-2-methyl-3-(all-trans-polyprenyl)benzene-1,4-diol. S-Adenosyl-L-methionine + 2-Methoxy-6-all-trans-polyprenyl-1,4-benzoquinol <=> S-Adenosyl-L-homocysteine + 5-Methoxy-2-methyl-3-(all-trans-polyprenyl)benzene-1,4-diol (R09737, EC 2.1.1.201). Catalysed by demethylmenaquinone methyltransferase / 2-methoxy-6-polyprenyl-1,4-benzoquinol methylase: ubiE (PXX05_13045).
(8) 5-Methoxy-2-methyl-3-(all-trans-polyprenyl)benzene-1,4-diol <=> 3-Demethylubiquinol. 5-Methoxy-2-methyl-3-(all-trans-polyprenyl)benzene-1,4-diol + Reduced acceptor + Oxygen <=> 3-Demethylubiquinol + Acceptor + H2O (R12067, EC 1.14.99.60). Catalysed by 3-demethoxyubiquinol 3-hydroxylase: coq7 (PXX05_13440).
(9) 3-Demethylubiquinol <=> Ubiquinol. S-Adenosyl-L-methionine + 3-Demethylubiquinol <=> S-Adenosyl-L-homocysteine + Ubiquinol (R12657, EC 2.1.1.64). Catalysed by 2-polyprenyl-6-hydroxyphenyl methylase / 3-demethylubiquinone-9 3-methyltransferase: ubiG.

[PreQ1 biosynthesis, GTP => 7-Aminomethyl-7-deazaguanine (module M00988, partly present)]
(1) GTP <=> Formamidopyrimidine nucleoside triphosphate. Reaction R00428 (folE), as in step 1 of module M00126.
(2) Formamidopyrimidine nucleoside triphosphate <=> 2,5-Diaminopyrimidine nucleoside triphosphate. Reaction R05046 (folE), as in step 2 of module M00126.
(3) 2,5-Diaminopyrimidine nucleoside triphosphate <=> 2,5-Diamino-6-(5'-triphosphoryl-3',4'-trihydroxy-2'-oxopentyl)-amino-4-oxopyrimidine. Reaction R05048 (folE), as in step 3 of module M00126.
(4) 2,5-Diamino-6-(5'-triphosphoryl-3',4'-trihydroxy-2'-oxopentyl)-amino-4-oxopyrimidine <=> 7,8-Dihydroneopterin 3'-triphosphate. Reaction R04639 (folE), as in step 4 of module M00126.
(5) 7,8-Dihydroneopterin 3'-triphosphate <=> 6-Carboxy-5,6,7,8-tetrahydropterin. 7,8-Dihydroneopterin 3'-triphosphate + H2O <=> 6-Carboxy-5,6,7,8-tetrahydropterin + Acetaldehyde + Triphosphate (R09959, EC 4.1.2.50). Catalysed by 6-pyruvoyltetrahydropterin/6-carboxytetrahydropterin synthase: PXX05_12825.
(6) 6-Carboxy-5,6,7,8-tetrahydropterin <=> 7-Carboxy-7-carbaguanine. 6-Carboxy-5,6,7,8-tetrahydropterin <=> 7-Carboxy-7-carbaguanine + Ammonia (R10002, EC 4.3.99.3). Catalysed by 7-carboxy-7-deazaguanine synthase: queE (PXX05_10850).
(7) 7-Carboxy-7-carbaguanine <=> 7-Cyano-7-carbaguanine. 2 ATP + Ammonia + 7-Carboxy-7-carbaguanine <=> 2 AMP + 2 Diphosphate + 7-Cyano-7-carbaguanine (R09978, EC 6.3.4.20). Catalysed by 7-cyano-7-deazaguanine synthase: queC (PXX05_12950).
(8) 7-Cyano-7-carbaguanine <=> 7-Aminomethyl-7-carbaguanine. Reaction R07605.

[De novo pyrimidine biosynthesis, glutamine (+ PRPP) => UMP (module M00051, partly present)]
(1) L-Glutamine <=> Carbamoyl phosphate. 2 ATP + L-Glutamine + HCO3- + H2O <=> 2 ADP + Orthophosphate + L-Glutamate + Carbamoyl phosphate (R00575, EC 6.3.5.5). Catalysed by carbamoyl-phosphate synthase large subunit: carB (PXX05_09615); carbamoyl-phosphate synthase small subunit: carA (PXX05_01630).
(2) Carbamoyl phosphate <=> N-Carbamoyl-L-aspartate. Carbamoyl phosphate + L-Aspartate <=> Orthophosphate + N-Carbamoyl-L-aspartate (R01397, EC 2.1.3.2). Catalysed by aspartate carbamoyltransferase catalytic subunit: PXX05_02175.
(3) N-Carbamoyl-L-aspartate <=> (S)-Dihydroorotate. (S)-Dihydroorotate + H2O <=> N-Carbamoyl-L-aspartate (R01993, EC 3.5.2.3). Catalysed by dihydroorotase: pyrC (PXX05_14150).
(4) (S)-Dihydroorotate <=> Orotate. (S)-Dihydroorotate + Quinone <=> Orotate + Hydroquinone (R01868, EC 1.3.5.2). Catalysed by dihydroorotate dehydrogenase: PXX05_09955.
(5) Orotate + 5-Phospho-alpha-D-ribose 1-diphosphate <=> Orotidine 5'-phosphate. Orotidine 5'-phosphate + Diphosphate <=> Orotate + 5-Phospho-alpha-D-ribose 1-diphosphate (R01870, EC 2.4.2.10). Catalysed by orotate phosphoribosyltransferase: pyrE (PXX05_04060).
(6) Orotidine 5'-phosphate <=> UMP. Orotidine 5'-phosphate <=> UMP + CO2 (R00965, EC 4.1.1.23). Catalysed by orotidine-5'-phosphate decarboxylase: pyrF (PXX05_04870).

[Pyridoxal phosphate biosynthesis, erythrose-4P => pyridoxal-P (module M00124, partly present)]
(1) D-Erythrose 4-phosphate <=> 4-Phospho-D-erythronate. Reaction R01825.
(2) 4-Phospho-D-erythronate <=> 2-Oxo-3-hydroxy-4-phosphobutanoate. 4-Phospho-D-erythronate + NAD+ <=> 2-Oxo-3-hydroxy-4-phosphobutanoate + NADH + H+ (R04210, EC 1.1.1.290). Catalysed by erythronate-4-phosphate dehydrogenase: PXX05_03290.
(3) 2-Oxo-3-hydroxy-4-phosphobutanoate <=> O-Phospho-4-hydroxy-L-threonine. O-Phospho-4-hydroxy-L-threonine + 2-Oxoglutarate <=> 2-Oxo-3-hydroxy-4-phosphobutanoate + L-Glutamate (R05085, EC 2.6.1.52). Catalysed by phosphoserine aminotransferase: serC (PXX05_04835).
(4) O-Phospho-4-hydroxy-L-threonine <=> 2-Amino-3-oxo-4-phosphonooxybutyrate. O-Phospho-4-hydroxy-L-threonine + NAD+ <=> 2-Amino-3-oxo-4-phosphonooxybutyrate + NADH + H+ (R05681, EC 1.1.1.262). Catalysed by 4-hydroxythreonine-4-phosphate dehydrogenase: pdxA (PXX05_12190).
(5) 2-Amino-3-oxo-4-phosphonooxybutyrate <=> 3-Amino-2-oxopropyl phosphate. 2-Amino-3-oxo-4-phosphonooxybutyrate <=> 3-Amino-2-oxopropyl phosphate + CO2 (R07406, EC 1.1.1.262). Catalysed by 4-hydroxythreonine-4-phosphate dehydrogenase: pdxA.
(6) 3-Amino-2-oxopropyl phosphate <=> Pyridoxine phosphate. 3-Amino-2-oxopropyl phosphate + 1-Deoxy-D-xylulose 5-phosphate <=> Pyridoxine phosphate + Orthophosphate + 2 H2O (R05838, EC 2.6.99.2). Catalysed by pyridoxine 5-phosphate synthase: pdxJ (PXX05_03520).
(7) Pyridoxine phosphate <=> Pyridoxal phosphate. Pyridoxine phosphate + Oxygen <=> Hydrogen peroxide + Pyridoxal phosphate (R00278, EC 1.4.3.5). Catalysed by pyridoxamine 5'-phosphate oxidase: pdxH (PXX05_00025), PXX05_13320.

[Tyrosine degradation, tyrosine => homogentisate (module M00044, partly present)]
(1) L-Tyrosine <=> 3-(4-Hydroxyphenyl)pyruvate. L-Tyrosine + 2-Oxoglutarate <=> 3-(4-Hydroxyphenyl)pyruvate + L-Glutamate (R00734, EC 2.6.1.1, 2.6.1.9). Catalysed by aspartate aminotransferase: PXX05_13410; histidinol-phosphate aminotransferase: hisC.
(2) 3-(4-Hydroxyphenyl)pyruvate <=> Homogentisate. 3-(4-Hydroxyphenyl)pyruvate + Oxygen <=> Homogentisate + CO2 (R02521, EC 1.13.11.27). Catalysed by 4-hydroxyphenylpyruvate dioxygenase: hppD (PXX05_08645).
(3) Homogentisate <=> 4-Maleylacetoacetate. Homogentisate + Oxygen <=> 4-Maleylacetoacetate (R02519, EC 1.13.11.5). Catalysed by homogentisate 1,2-dioxygenase: hmgA (PXX05_04555).
(4) 4-Maleylacetoacetate <=> 4-Fumarylacetoacetate (R03181, EC 5.2.1.2). Catalysed by maleylacetoacetate isomerase: maiA (PXX05_08655).
(5) 4-Fumarylacetoacetate <=> Acetoacetate + Fumarate. Acetoacetate + Fumarate <=> 4-Fumarylacetoacetate + H2O (R01364, EC 3.7.1.2). Catalysed by fumarylacetoacetate (FAA) hydrolase: PXX05_08650.

[C5 isoprenoid biosynthesis, mevalonate pathway (module M00095, partly present)]
(1) Acetyl-CoA <=> Acetoacetyl-CoA. Reaction R00238 (PXX05_06445, PXX05_09435, PXX05_09990, PXX05_05100), as in step 28 of module M00087.
(2) Acetoacetyl-CoA + Acetyl-CoA <=> (S)-3-Hydroxy-3-methylglutaryl-CoA. Reaction R01978.
(3) (S)-3-Hydroxy-3-methylglutaryl-CoA <=> (R)-Mevalonate. Reaction R02082.
(4) (R)-Mevalonate <=> (R)-5-Phosphomevalonate. ATP + (R)-Mevalonate <=> ADP + (R)-5-Phosphomevalonate (R02245, EC 2.7.1.36). Catalysed by mevalonate kinase: PXX05_10860.
(5) (R)-5-Phosphomevalonate <=> (R)-5-Diphosphomevalonate. Reaction R03245.
(6) (R)-5-Diphosphomevalonate <=> Isopentenyl diphosphate. ATP + (R)-5-Diphosphomevalonate <=> ADP + Orthophosphate + Isopentenyl diphosphate + CO2 (R01121, EC 4.1.1.33). Catalysed by diphosphomevalonate decarboxylase: PXX05_10855.
(7) Isopentenyl diphosphate <=> Dimethylallyl diphosphate (R01123, EC 5.3.3.2). Catalysed by isopentenyl-diphosphate Delta-isomerase: fni (PXX05_10805).
